Pathway: Arginine and proline metabolism - Pseudomonas sp. SXM-1
KEGG pathway pssx00330
Organism: Pseudomonas sp. SXM-1 (Prokaryotes > Bacteria > other Gammaproteobacteria > Pseudomonas)
Projected from a reference pathway through KEGG orthologs, so not all of it need apply to this organism.
Only part of this genome's gene assignments is listed here.
Class: Metabolism > Amino acid metabolism

Arginine succinyltransferase pathway, arginine => glutamate (module M00879, complete in this genome)
(1) L-Arginine => N2-Succinyl-L-arginine. Succinyl-CoA + L-Arginine <=> CoA + N2-Succinyl-L-arginine (R00832, EC 2.3.1.109). Catalysed by arginine N-succinyltransferase: astA (DCC84_25965), aruF (DCC84_25970).
(2) N2-Succinyl-L-arginine => N2-Succinyl-L-ornithine. N2-Succinyl-L-arginine + 2 H2O <=> N2-Succinyl-L-ornithine + CO2 + 2 Ammonia (R04189, EC 3.5.3.23). Catalysed by succinylarginine dihydrolase: astB (DCC84_25955).
(3) N2-Succinyl-L-ornithine => N-Succinyl-L-glutamate 5-semialdehyde. Reaction R04217.
(4) N-Succinyl-L-glutamate 5-semialdehyde => N-Succinyl-L-glutamate. N-Succinyl-L-glutamate 5-semialdehyde + NAD+ + H2O <=> N-Succinyl-L-glutamate + NADH + H+ (R05049, EC 1.2.1.71). Catalysed by succinylglutamic semialdehyde dehydrogenase: astD (DCC84_25960).
(5) N-Succinyl-L-glutamate => L-Glutamate. N-Succinyl-L-glutamate + H2O <=> L-Glutamate + Succinate (R00411, EC 3.5.1.96). Catalysed by succinylglutamate desuccinylase: astE (DCC84_25945).

Proline degradation, proline => glutamate (module M00970, complete in this genome)
(1) L-Proline => (S)-1-Pyrroline-5-carboxylate. L-Proline + Quinone <=> (S)-1-Pyrroline-5-carboxylate + Hydroquinone (R01253, EC 1.5.5.2). Catalysed by RHH-type transcriptional regulator, proline utilization regulon repressor / proline dehydrogenase / delta 1-pyrroline-5-carboxylate dehydrogenase: putA (DCC84_02400).
(2) (S)-1-Pyrroline-5-carboxylate <=> L-Glutamate 5-semialdehyde. L-Glutamate 5-semialdehyde <=> (S)-1-Pyrroline-5-carboxylate + H2O (R03314). Non-enzymatic.
(3) L-Glutamate 5-semialdehyde => L-Glutamate. L-Glutamate 5-semialdehyde + NADP+ + H2O <=> L-Glutamate + NADPH + H+ (R13148, EC 1.2.1.88). Catalysed by RHH-type transcriptional regulator, proline utilization regulon repressor / proline dehydrogenase / delta 1-pyrroline-5-carboxylate dehydrogenase: putA.

Further reactions
  L-Arginine => Agmatine. L-Arginine <=> Agmatine + CO2 (R00566, EC 4.1.1.19). Catalysed by arginine decarboxylase: speA (DCC84_03300).
  N-Acetylputrescine => N4-Acetylaminobutanal. N-Acetylputrescine + H2O + Oxygen <=> N4-Acetylaminobutanal + Ammonia + Hydrogen peroxide (R04025, EC 1.4.3.4). Catalysed by monoamine oxidase: DCC84_14425.
  5-Guanidino-2-oxopentanoate => 4-Guanidinobutanal. 5-Guanidino-2-oxopentanoate <=> 4-Guanidinobutanal + CO2 (R03178, EC 4.1.1.75). Catalysed by 5-guanidino-2-oxopentanoate decarboxylase: DCC84_13265.
  Agmatine => N-Carbamoylputrescine. Agmatine + H2O <=> N-Carbamoylputrescine + Ammonia (R01416, EC 3.5.3.12). Catalysed by agmatine deiminase: aguA (DCC84_01430).
  N-Carbamoylputrescine => Putrescine. N-Carbamoylputrescine + H2O <=> Putrescine + CO2 + Ammonia (R01152, EC 3.5.1.53). Catalysed by N-carbamoylputrescine amidase: aguB (DCC84_01425).
  Creatinine => N-Methylhydantoin. Creatinine + H2O <=> N-Methylhydantoin + Ammonia (R02922, EC 3.5.4.21). Catalysed by cytosine/creatinine deaminase: codA (DCC84_21735).
  L-Glutamate 5-semialdehyde => L-Glutamate. L-Glutamate 5-semialdehyde + NAD+ + H2O <=> L-Glutamate + NADH + H+ (R00245, EC 1.2.1.88). Catalysed by RHH-type transcriptional regulator, proline utilization regulon repressor / proline dehydrogenase / delta 1-pyrroline-5-carboxylate dehydrogenase: putA.
  (S)-1-Pyrroline-5-carboxylate => L-Glutamate. (S)-1-Pyrroline-5-carboxylate + NAD+ + 2 H2O <=> L-Glutamate + NADH + H+ (R00707, EC 1.2.1.88). Catalysed by RHH-type transcriptional regulator, proline utilization regulon repressor / proline dehydrogenase / delta 1-pyrroline-5-carboxylate dehydrogenase: putA.
  L-4-Hydroxyglutamate semialdehyde => L-erythro-4-Hydroxyglutamate. L-erythro-4-Hydroxyglutamate + NADH + H+ <=> L-4-Hydroxyglutamate semialdehyde + NAD+ + H2O (R05051, EC 1.2.1.88). Catalysed by RHH-type transcriptional regulator, proline utilization regulon repressor / proline dehydrogenase / delta 1-pyrroline-5-carboxylate dehydrogenase: putA.
  L-erythro-4-Hydroxyglutamate => (4R)-4-Hydroxy-2-oxoglutarate. L-erythro-4-Hydroxyglutamate + 2-Oxoglutarate <=> (4R)-4-Hydroxy-2-oxoglutarate + L-Glutamate (R05052, EC 2.6.1.1). Catalysed by aspartate aminotransferase: DCC84_24970.
  L-1-Pyrroline-3-hydroxy-5-carboxylate => L-erythro-4-Hydroxyglutamate. L-1-Pyrroline-3-hydroxy-5-carboxylate + NAD+ + 2 H2O <=> L-erythro-4-Hydroxyglutamate + NADH + H+ (R04444, EC 1.2.1.88). Catalysed by RHH-type transcriptional regulator, proline utilization regulon repressor / proline dehydrogenase / delta 1-pyrroline-5-carboxylate dehydrogenase: putA.
  L-1-Pyrroline-3-hydroxy-5-carboxylate => L-erythro-4-Hydroxyglutamate. L-1-Pyrroline-3-hydroxy-5-carboxylate + NADP+ + 2 H2O <=> L-erythro-4-Hydroxyglutamate + NADPH + H+ (R04445, EC 1.2.1.88). Catalysed by RHH-type transcriptional regulator, proline utilization regulon repressor / proline dehydrogenase / delta 1-pyrroline-5-carboxylate dehydrogenase: putA.

Modules complete in this genome
  Arginine succinyltransferase pathway, arginine => glutamate (M00879)
  Proline degradation, proline => glutamate (M00970)
